L-lysine degradation II (L-pipecolate pathway) in Serinicoccus marinus
Subsystem of Serinicoccus-marinus (paromita98/RECONSTRUCTION-OF-GENOME-SCALE-METABOLIC-MODEL), a genome-scale metabolic model of Serinicoccus marinus. It holds 4 reactions.

reaction | equation | compartment | EC | gene rule | PMID
rxn02224_c0: L-2-Aminoadipate-6-semialdehyde:NAD(P)+ 6-oxidoreductase | PPi + alpha-Aminoadipoyl-C6-AMP => ATP + L-2-Aminoadipate | cytosol | 1.2.1.31 | - | -
rxn01423_c0: L-2-Aminoadipate:2-oxoglutarate aminotransferase | 2-Oxoglutarate + L-2-Aminoadipate <=> L-Glutamate + 2-Oxoadipate | cytosol | 2.6.1.39 | - | -
rxn02226_c0: L-2-Aminoadipate-6-semialdehyde:NAD+ 6-oxidoreductase | H2O + NAD + 2-Aminoadipate 6-semialdehyde <=> 2 H+ + NADH + L-2-Aminoadipate | cytosol | 1.2.1.31 | - | -
rxn02227_c0: L-2-Aminoadipate-6-semialdehyde:NADP+ 6-oxidoreductase | H2O + NADP + 2-Aminoadipate 6-semialdehyde <=> 2 H+ + NADPH + L-2-Aminoadipate | cytosol | 1.2.1.31 | - | -